Lactobacillus panis DSM 6035 (Tjmoutinho/Lactobacillus): D-Glutamine and D-glutamate metabolism
Organism: Limosilactobacillus panis DSM 6035
3 reactions and 3 genes.
The model file names no subsystems; reactions are grouped by the subsystem or pathway that their identifiers have in BiGG, VMH, KEGG or MetaCyc, so a group may be only a fragment of its pathway.

- L-Glutamate <-> D-Glutamate in the cytosol. glutamate racemase (EC 5.1.1.3), encoded by 1423782_._3_._peg_._384 or 1423782_._3_._peg_._1129.
- ATP + D-Glutamate + UDP-N-acetylmuramoyl-L-alanine -> ADP + Phosphate + H+ + UDP-N-acetylmuramoyl-L-alanyl-D-glutamate in the cytosol. UDP-N-acetylmuramoyl-L-alanine:D-glutamate ligase(ADP-forming) (EC 6.3.2.9), encoded by 1423782_._3_._peg_._1108.
- ATP + L-Alanine + UDP-MurNAc -> ADP + Phosphate + H+ + UDP-N-acetylmuramoyl-L-alanine in the cytosol. UDP-N-acetylmuramate:L-alanine ligase (ADP-forming) (EC 6.3.2.8), no gene assigned.